Generated from BioCyc Pathway/Genome Database (SystemsBioinformatics/pub-data): biotin biosynthesis from 8-amino-7-oxononanoate I
Organism: an organism or community that the file does not name
5 reactions and 2 genes.

reaction | equation | compartment | EC | gene rule | PMID
S-Adenosyl-L-methionine:8-amino-7-oxononanoate aminotransferase | 8-amino-7-oxononanoate + S-adenosyl-L-methionine <-> S-adenosyl-4-methylthio-2-oxobutanoate + 7,8-diaminopelargonate | CCO-CYTOSOL | 2.6.1.62 | BP2165 | -
7,8-Diaminononanoate:carbon-dioxide cyclo-ligase | 7,8-diaminopelargonate + ATP + CO2 -> dethiobiotin + ADP + phosphate + 3 H+ | CCO-CYTOSOL | 6.3.3.3 | - | -
RXN-17472 | dethiobiotin + 2 a reduced [2Fe-2S] ferredoxin + a sulfurated + S-adenosyl-L-methionine + H+ -> 9-mercaptodethiobiotin + 2 an oxidized [2Fe-2S] ferredoxin + an unsulfurated + 5'-deoxyadenosine + L-methionine | CCO-CYTOSOL | - | BP2718 | -
RXN-17473 | 9-mercaptodethiobiotin + S-adenosyl-L-methionine -> biotin + 5'-deoxyadenosine + L-methionine + H+ | CCO-CYTOSOL | - | BP2718 | -
2.8.1.6-RXN | dethiobiotin + 2 a reduced [2Fe-2S] ferredoxin + a sulfurated + 2 S-adenosyl-L-methionine -> biotin + 2 an oxidized [2Fe-2S] ferredoxin + an unsulfurated + 2 5'-deoxyadenosine + 2 L-methionine | CCO-CYTOSOL | 2.8.1.6 | BP2718 | -

Genes: BP2165, BP2718